Cardiolipin Biosynthesis CL(15:0/i-15:0/19:0/a-25:0) (SMP0663449)

Organism: Rattus norvegicus
Category: Metabolite Pathway / Metabolic
Propagated by homology from SMP0222936

Summary:
Cardiolipin (CL) is an important component of the inner mitochondrial membrane where it constitutes about 20% of the total lipid composition. It is essential for the optimal function of numerous enzymes that are involved in mitochondrial energy metabolism (Wikipedia). Cardiolipin biosynthesis occurs mainly in the mitochondria, but there also exists an alternative synthesis route for CDP-diacylglycerol that takes place in the endoplasmic reticulum. This second route may supplement this pathway. All membrane-localized enzymes are coloured dark green in the image. First, dihydroxyacetone phosphate (or glycerone phosphate) from glycolysis is used by the cytosolic enzyme glycerol-3-phosphate dehydrogenase [NAD(+)] to synthesize sn-glycerol 3-phosphate. Second, the mitochondrial outer membrane enzyme glycerol-3-phosphate acyltransferase esterifies an acyl-group to the sn-1 position of sn-glycerol 3-phosphate to form 1-acyl-sn-glycerol 3-phosphate (lysophosphatidic acid or LPA). Third, the enzyme 1-acyl-sn-glycerol-3-phosphate acyltransferase converts LPA into phosphatidic acid (PA or 1,2-diacyl-sn-glycerol 3-phosphate) by esterifying an acyl-group to the sn-2 position of the glycerol backbone. PA is then transferred to the inner mitochondrial membrane to continue cardiolipin synthesis. Fourth, magnesium-dependent phosphatidate cytidylyltransferase catalyzes the conversion of PA into CDP-diacylglycerol. Fifth, CDP-diacylglycerol--glycerol-3-phosphate 3-phosphatidyltransferase synthesizes phosphatidylglycerophosphate (PGP). Sixth, phosphatidylglycerophosphatase and protein-tyrosine phosphatase dephosphorylates PGP to form phosphatidylglycerol (PG). Last, cardiolipin synthase catalyzes the synthesis of cardiolipin by transferring a phosphatidyl group from a second CDP-diacylglycerol to PG. It requires a divalent metal cation cofactor.

References:
PMID 15057822, PMID 22673903, PMID 15489334, PMID 15632090